unknown_taxon_SEED_model (opencobra/COBRA.papers): Synthesis and degradation of ketone bodies
Organism: Achromobacter insuavis
3 reactions and 14 genes.
The model file names no subsystems; reactions are grouped by the subsystem or pathway that their identifiers have in BiGG, VMH, KEGG or MetaCyc, so a group may be only a fragment of its pathway.

- NAD + (R)-3-Hydroxybutanoate <=> NADH + H+ + Acetoacetate in the cytosol_0. 3 Hydroxybutanoate NAD plus oxidoreductase (EC 1.1.1.30), encoded by Achromobacter_insuavis_AXX_A__.RAST.CDS.2717 or Achromobacter_insuavis_AXX_A__.RAST.CDS.1654 or Achromobacter_insuavis_AXX_A__.RAST.CDS.1814 or Achromobacter_insuavis_AXX_A__.RAST.CDS.3305 or Achromobacter_insuavis_AXX_A__.RAST.CDS.1524.
- Succinyl-CoA + Acetoacetate <=> Succinate + Acetoacetyl-CoA in the cytosol_0. succinyl CoA acetoacetate CoA transferase (EC 2.8.3.5), encoded by Achromobacter_insuavis_AXX_A__.RAST.CDS.3564 or Achromobacter_insuavis_AXX_A__.RAST.CDS.3563.
- HMG-CoA <=> Acetyl-CoA + Acetoacetate in the cytosol_0. S 3 hydroxy 3 methylglutaryl CoA acetoacetate lyase acetyl CoA forming (EC 4.1.3.4), encoded by Achromobacter_insuavis_AXX_A__.RAST.CDS.3175 or Achromobacter_insuavis_AXX_A__.RAST.CDS.1721 or Achromobacter_insuavis_AXX_A__.RAST.CDS.1470 or Achromobacter_insuavis_AXX_A__.RAST.CDS.3327 or Achromobacter_insuavis_AXX_A__.RAST.CDS.3329 or Achromobacter_insuavis_AXX_A__.RAST.CDS.3176 or Achromobacter_insuavis_AXX_A__.RAST.CDS.677.